One subsystem of AGORA2 Helicobacter pylori GAM239Bi, a genome-scale metabolic model of Helicobacter pylori GAM239Bi, version 2.01: 5 reactions and 5 genes.
Reactions are grouped by the subsystem they have in other AGORA2 strains.

1. Aminobutyraldehyde Dehydrogenase, EC 1.2.1.-, 1.2.1.19, 1.2.1.3
   4-Aminobutanal + H2O + NAD+ => 4-Aminobutanoate + 2 H+ + NADH  (cytoplasm)
   Genes: WP_001943399.1 or HMPREF1406_RS04200 or WP_001942906.1

2. 4-Aminobutyraldehyde:nad[c]+ oxidoreductase, EC 1.2.1.3
   4-Aminobutanal + H2O + NADP+ <=> 4-Aminobutanoate + 2 H+ + NADPH  (cytoplasm)
   Genes: WP_001943399.1

3. Aspartate 1-Decarboxylase, EC 4.1.1.11, 4.1.1.15
   L-aspartate + H+ => beta-alanine + CO2  (cytoplasm)
   Genes: 1159034.3.1518.peg

4. beta-Alanyl-N(pai)-methyl-L-histidine hydrolase
   Anserine + H2O <=> 3-Methylhistidine + beta-alanine  (cytoplasm)
   Genes: HMPREF1406_RS05590

5. Beta-Aminopropion Aldehyde:NAD+ Oxidoreductase
   beta-Aminopropion aldehyde + H2O + NAD+ => beta-alanine + 2 H+ + NADH  (cytoplasm)
   Genes: WP_001943399.1

Subsystem: Beta-alanine metabolism